Fructose and mannose metabolism in an organism or community that the file does not name
Subsystem of 1A01_fsa_assembly_RAST_fbamodel_SEED_model (ashi198/FBA_analysis), a genome-scale metabolic model of an organism or community that the file does not name. It holds 6 reactions and 6 genes.
The model file names no subsystems; reactions are grouped by the subsystem or pathway that their identifiers have in BiGG, VMH, KEGG or MetaCyc, so a group may be only a fragment of its pathway.

reaction | equation | compartment | EC | gene rule | PMID
D-Fructose 1-phosphate D-glyceraldehyde-3-phosphate-lyase | D-fructose-1-phosphate <=> Glycerone-phosphate + D-Glyceraldehyde | cytosol_0 | 4.1.2.13 | 1A01.fsa_assembly.RAST.CDS.1244 | -
Protein-N(pai)-phosphohistidine:sugar N(pai)-phosphotransferase | L-Sorbose + Protein N-pros-phosphohistidine <=> L-Sorbose 1P + Protein histidine | cytosol_0 | 2.7.1.69 | 1A01.fsa_assembly.RAST.CDS.3024 | -
ATP:D-fructose-1-phosphate 6-phosphotransferase | ATP + D-fructose-1-phosphate => ADP + H+ + D-fructose-1,6-bisphosphate | cytosol_0 | 2.7.1.56 | 1A01.fsa_assembly.RAST.CDS.1026 | -
D-Mannose 6-phosphate 1,6-phosphomutase | D-mannose-6-phosphate <=> D-Mannose1-phosphate | cytosol_0 | 5.4.2.8 | 1A01.fsa_assembly.RAST.CDS.747 or 1A01.fsa_assembly.RAST.CDS.900 | -
GTP:alpha-D-mannose-1-phosphate guanylyltransferase | GTP + D-Mannose1-phosphate => PPi + GDP-mannose | cytosol_0 | 2.7.7.13 | 1A01.fsa_assembly.RAST.CDS.746 | -
GDP:D-mannose-1-phosphate guanylyltransferase | GDP + D-Mannose1-phosphate => Phosphate + GDP-mannose | cytosol_0 | 2.7.7.22 | 1A01.fsa_assembly.RAST.CDS.746 | -

Genes: 1A01.fsa_assembly.RAST.CDS.1244, 1A01.fsa_assembly.RAST.CDS.746, 1A01.fsa_assembly.RAST.CDS.3024, 1A01.fsa_assembly.RAST.CDS.1026, 1A01.fsa_assembly.RAST.CDS.747, 1A01.fsa_assembly.RAST.CDS.900